SRR22360841_bin.2 (ParkinsonLab/Chicken_microbiome): streptorubin B biosynthesis
Organism: an organism or community that the file does not name
32 reactions and 3 genes.

- NADP + R-3-hydroxypalmitoyl-acyl-carrierprotein- <-> H+ + NADPH + 3-oxohexadecanoyl-acp in the cytosol. (3R)-3-Hydroxypalmitoyl-[acyl-carrier-protein]:NADP+ oxidoreductase (EC 1.1.1.100), encoded by k141_11042_778_1509.
- NADP + D-3-Hydroxyhexanoyl-[acp] <-> H+ + NADPH + 3-Oxohexanoyl-[acp] in the cytosol. (3R)-3-Hydroxyhexanoyl-[acyl-carrier-protein]:NADP+ oxidoreductase (EC 1.1.1.100), encoded by k141_11042_778_1509.
- NADP + (R)-3-Hydroxybutanoyl-[acyl-carrier protein] <-> H+ + NADPH + Acetoacetyl-ACP in the cytosol. (3R)-3-Hydroxybutanoyl-[acyl-carrier protein]:NADP+ oxidoreductase (EC 1.1.1.100), encoded by k141_11042_778_1509.
- NADP + D-3-Hydroxydodecanoyl-[acp] <-> H+ + NADPH + 3-oxododecanoyl-acp in the cytosol. (3R)-3-Hydroxydodecanoyl-[acyl-carrier-protein]:NADP+ oxidoreductase (EC 1.1.1.100), encoded by k141_11042_778_1509.
- NADP + (R)-3-Hydroxyoctanoyl-[acyl-carrier protein] <-> H+ + NADPH + 3-oxooctanoyl-acp in the cytosol. (3R)-3-Hydroxyoctanoyl-[acyl-carrier-protein]:NADP+ oxidoreductase (EC 1.1.1.100), encoded by k141_11042_778_1509.
- NADP + HMA <-> H+ + NADPH + 3-oxotetradecanoyl-acp in the cytosol. (3R)-3-Hydroxytetradecanoyl-[acyl-carrier-protein]:NADP+ oxidoreductase (EC 1.1.1.100), encoded by k141_11042_778_1509.
- H+ + Octanoyl-ACP + Malonyl-acyl-carrierprotein- -> CO2 + 3-oxodecanoyl-acp + ACP in the cytosol. Octanoyl-[acyl-carrier protein]:malonyl-[acyl-carrier-protein] C-acyltransferase (decarboxylating) (EC 2.3.1.179, 2.3.1.41), encoded by k141_10651_462_1685 or k141_4292_1054_113.
- H+ + NADPH + 3-oxodecanoyl-acp -> NADP + (R)-3-Hydroxydecanoyl-[acyl-carrier protein] in the cytosol. (3R)-3-Hydroxydecanoyl-[acyl-carrier-protein]:NADP+ oxidoreductase (EC 1.1.1.100), encoded by k141_11042_778_1509.
- Acetyl-CoA + ACP <-> CoA + Acetyl-ACP in the cytosol. acetyl-CoA:[acyl-carrier-protein] S-acetyltransferase (EC 2.3.1.180), encoded by k141_4292_1054_113.
- H+ + Malonyl-acyl-carrierprotein- + Acetyl-ACP -> CO2 + Acetoacetyl-ACP + ACP in the cytosol. Acyl-[acyl-carrier-protein]:malonyl-[acyl-carrier-protein] C-acyltransferase (decarboxylating) (EC 2.3.1.179, 2.3.1.41), encoded by k141_10651_462_1685 or k141_4292_1054_113.
- H+ + Malonyl-acyl-carrierprotein- + Myristoyl-ACP -> CO2 + 3-oxohexadecanoyl-acp + ACP in the cytosol. Tetradecanoyl-[acyl-carrier protein]:malonyl-[acyl-carrier-protein] C-acyltransferase (decarboxylating) (EC 2.3.1.179, 2.3.1.41), encoded by k141_10651_462_1685 or k141_4292_1054_113.
- H+ + Malonyl-acyl-carrierprotein- + Dodecanoyl-ACP -> CO2 + 3-oxotetradecanoyl-acp + ACP in the cytosol. dodecanoyl-[acyl-carrier-protein]:malonyl-[acyl-carrier-protein] C-acyltransferase (decarboxylating) (EC 2.3.1.179, 2.3.1.41), encoded by k141_10651_462_1685 or k141_4292_1054_113.
- H+ + Malonyl-acyl-carrierprotein- + Butyryl-ACP -> CO2 + 3-Oxohexanoyl-[acp] + ACP in the cytosol. butyryl-[acyl-carrier protein]:malonyl-[acyl-carrier-protein] C-acyltransferase (decarboxylating) (EC 2.3.1.179, 2.3.1.41), encoded by k141_10651_462_1685 or k141_4292_1054_113.
- H+ + Malonyl-acyl-carrierprotein- + Decanoyl-ACP -> CO2 + 3-oxododecanoyl-acp + ACP in the cytosol. Decanoyl-[acyl-carrier protein]:malonyl-[acyl-carrier-protein] C-acyltransferase (decarboxylating) (EC 2.3.1.179, 2.3.1.41), encoded by k141_10651_462_1685 or k141_4292_1054_113.
- H+ + Malonyl-acyl-carrierprotein- + Hexanoyl-ACP -> CO2 + 3-oxooctanoyl-acp + ACP in the cytosol. hexanoyl-[acyl-carrier protein]:malonyl-[acyl-carrier-protein] C-acyltransferase (decarboxylating) (EC 2.3.1.179, 2.3.1.41), encoded by k141_10651_462_1685 or k141_4292_1054_113.
- H+ + Malonyl-acyl-carrierprotein- + cis-dec-3-enoyl-[acyl-carrier protein] -> CO2 + ACP + 3-oxo-cis-dodec-5-enoyl-[acyl-carrier protein] in the cytosol. 3-oxoacyl-[acyl-carrier-protein] synthase (n-C12:1) (EC 2.3.1.179, 2.3.1.41), encoded by k141_10651_462_1685.
- H+ + NADPH + 3-oxo-cis-dodec-5-enoyl-[acyl-carrier protein] <-> NADP + (R)-3-hydroxy-cis-dodec-5-enoyl-[acyl-carrier protein] in the cytosol. 3-oxoacyl-[acyl-carrier-protein] reductase (n-C12:1) (EC 1.1.1.100), encoded by k141_11042_778_1509.
- H+ + Malonyl-acyl-carrierprotein- + cis-dodec-5-enoyl-[acyl-carrier protein] -> CO2 + ACP + 3-oxo-cis-myristol-7-eoyl-[acyl-carrier protein] in the cytosol. 3-oxoacyl-[acyl-carrier-protein] synthase (n-C14:1) (EC 2.3.1.179, 2.3.1.41), encoded by k141_10651_462_1685.
- H+ + NADPH + 3-oxo-cis-myristol-7-eoyl-[acyl-carrier protein] <-> NADP + (R)-3-hydroxy-cis-myristol-7-eoyl-[acyl-carrier protein] in the cytosol. 3-oxoacyl-[acyl-carrier-protein] reductase (n-C14:1) (EC 1.1.1.100), encoded by k141_11042_778_1509.
- H+ + Malonyl-acyl-carrierprotein- + Tetradecenoyl-ACP -> CO2 + ACP + 3-oxo-cis-palm-9-eoyl-[acyl-carrier protein] in the cytosol. 3-oxoacyl-[acyl-carrier-protein] synthase (n-C16:1) (EC 2.3.1.179, 2.3.1.41), encoded by k141_10651_462_1685.
- H+ + NADPH + 3-oxo-cis-palm-9-eoyl-[acyl-carrier protein] <-> NADP + (R)-3-hydroxy-cis-palm-9-eoyl-[acyl-carrier protein] in the cytosol. 3-oxoacyl-[acyl-carrier-protein] reductase (n-C16:1) (EC 1.1.1.100), encoded by k141_11042_778_1509.
- H+ + Malonyl-acyl-carrierprotein- + Palmitoyl-ACP -> CO2 + ACP + 3-Oxooctadecanoyl-[acyl-carrier protein] in the cytosol. 3-oxoacyl-[acyl-carrier-protein] synthase (n-C18:0) (EC 2.3.1.179, 2.3.1.41), encoded by k141_10651_462_1685.
- H+ + NADPH + 3-Oxooctadecanoyl-[acyl-carrier protein] <-> NADP + R-3-Hydroxyoctadecanoyl-acyl-carrierprotein- in the cytosol. 3-oxoacyl-[acyl-carrier-protein] reductase (n-C18:0) (EC 1.1.1.100), encoded by k141_11042_778_1509.
- H+ + Malonyl-acyl-carrierprotein- + Hexadecenoyl-ACP -> CO2 + ACP + 3-oxo-cis-vacc-11-enoyl-[acyl-carrier protein] in the cytosol. 3-oxoacyl-[acyl-carrier-protein] synthase (n-C18:1) (EC 2.3.1.179, 2.3.1.41), encoded by k141_10651_462_1685.
- H+ + NADPH + 3-oxo-cis-vacc-11-enoyl-[acyl-carrier protein] <-> NADP + (R)-3-hydroxy-cis-vacc-11-enoyl-[acyl-carrier protein] in the cytosol. 3-oxoacyl-[acyl-carrier-protein] reductase (n-C18:1) (EC 1.1.1.100), encoded by k141_11042_778_1509.
- H+ + Acetyl-CoA + Malonyl-acyl-carrierprotein- -> CoA + CO2 + Acetoacetyl-ACP in the cytosol. beta-ketoacyl-ACP synthase (2) (EC 2.3.1.180), encoded by k141_4292_1054_113.
- 12 H+ + 8 NADPH + 4 Malonyl-acyl-carrierprotein- + Iso-C6:0 ACP -> 4 H2O + 8 NADP + 4 CO2 + 4 ACP + Iso-C14:0 ACP in the cytosol. b-ketoacyl synthetase (Iso-C14:0) (EC 2.3.1.179, 2.3.1.41), encoded by k141_10651_462_1685.
- 12 H+ + 8 NADPH + 4 Malonyl-acyl-carrierprotein- + Iso-C7:0 ACP -> 4 H2O + 8 NADP + 4 CO2 + 4 ACP + iso-C15:0 ACP in the cytosol. b-ketoacyl synthetase (Iso-C15:0) (EC 2.3.1.179, 2.3.1.41), encoded by k141_10651_462_1685.
- 15 H+ + 10 NADPH + 5 Malonyl-acyl-carrierprotein- + Fatty Acid (n-C5:0 ACP) -> 5 H2O + 10 NADP + 5 CO2 + 5 ACP + pentadecanoyl-ACP (n-C15:0ACP) in the cytosol. b-ketoacyl synthetase (C15:0) (EC 2.3.1.179, 2.3.1.41), encoded by k141_10651_462_1685.
- 15 H+ + 10 NADPH + 5 Malonyl-acyl-carrierprotein- + Iso-C6:0 ACP -> 5 H2O + 10 NADP + 5 CO2 + 5 ACP + Iso-C16:0 ACP in the cytosol. b-ketoacyl synthetase (Iso-C16:0) (EC 2.3.1.179, 2.3.1.41), encoded by k141_10651_462_1685.
- 18 H+ + 12 NADPH + 6 Malonyl-acyl-carrierprotein- + Fatty Acid (n-C5:0 ACP) -> 6 H2O + 12 NADP + 6 CO2 + 6 ACP + heptadecanoyl-ACP (n-C17:0ACP) in the cytosol. b-ketoacyl synthetase (C17:0) (EC 2.3.1.179, 2.3.1.41), encoded by k141_10651_462_1685.
- H+ + Malonyl-acyl-carrierprotein- -> CO2 + Acetyl-ACP in the cytosol. MALONYL-ACPDECARBOX-RXN (EC 2.3.1.179, 2.3.1.41), encoded by k141_10651_462_1685.

Genes: k141_11042_778_1509, k141_10651_462_1685, k141_4292_1054_113